Pathway: Mismatch repair - Neisseria meningitidis alpha710 (serogroup B)
KEGG pathway nmp03430
Organism: Neisseria meningitidis alpha710 (serogroup B) (Prokaryotes > Bacteria > Betaproteobacteria > Neisseria)
Derived from the reference map by orthology, which does not show that the pathway is active here.
Class: Genetic Information Processing > Replication and repair

[Genes]
  NMBB_2461: DNA mismatch repair protein [K03555]
  NMBB_1602: DNA mismatch repair protein [K03572]
  NMBB_0261: DNA helicase II [K03657; EC 5.6.2.4]
  NMBB_1510: exonuclease VII large subunit [K03601; EC 3.1.11.6]
  NMBB_0284: exodeoxyribonuclease small subunit [K03602; EC 3.1.11.6]
  NMBB_0945: putative single-stranded-DNA-specific exonuclease [K07462; EC 3.1.-.-]
  NMBB_1092: single-stranded binding protein [K03111]
  NMBB_2088: putative DNA polymerase III, alpha subunit [K02337; EC 2.7.7.7]
  NMBB_2169: putative DNA polymerase III, beta subunit [K02338; EC 2.7.7.7]
  NMBB_1603: DNA polymerase III tau and gamma chains [K02343; EC 2.7.7.7]
  NMBB_0797: putative DNA polymerase III, delta subunit [K02340; EC 2.7.7.7]
  NMBB_0869: putative DNA polymerase III, delta' subunit [K02341; EC 2.7.7.7]
  dnaQ-1 (NMBB_1102): DNA polymerase III, epsilon subunit [K02342; EC 2.7.7.7]
  NMBB_1740: DNA polymerase III, epsilon chain [K02342; EC 2.7.7.7]
  NMBB_1797: DNA polymerase III chi subunit [K02339; EC 2.7.7.7]
  ligA (NMBB_0743): DNA ligase [K01972; EC 6.5.1.2]
